One subsystem of Saccharomyces cerevisiae S288c (NBISweden/workshop_omics_integration), a genome-scale metabolic model of Saccharomyces cerevisiae S288C: 33 reactions and 25 genes.

1. Amidase, EC 3.5.1.4
   4 Guanidinobutanamide + H2O => 4 Guanidinobutanoate + Ammonium  (cytosol)
   Genes: HER2 [YMR293C] or AMD2 [YDR242W]

2. Carbamoyl-phosphate synthase (glutamine-hydrolysing), EC 6.3.5.5
   2 ATP + L-Glutamine + H2O + Bicarbonate => 2 ADP + Carbamoyl phosphate + L-Glutamate + 2 H+ + Phosphate  (cytosol)
   Genes: (CPA2 [YJR109C] and CPA1 [YOR303W]) or URA2 [YJL130C]

3. Ornithine carbamoyltransferase, EC 2.1.3.3
   Carbamoyl phosphate + Ornithine => L-Citrulline + H+ + Phosphate  (cytosol)
   Genes: ARG3 [YJL088W]

4. Argininosuccinate synthase, EC 6.3.4.5
   L-Aspartate + ATP + L-Citrulline <=> AMP + N(omega)-(L-Arginino)succinate + H+ + Diphosphate  (cytosol)
   Genes: ARG1 [YOL058W]

5. Argininosuccinate lyase, EC 4.3.2.1
   N(omega)-(L-Arginino)succinate <=> L-Arginine + Fumarate  (cytosol)
   Genes: ARG4 [YHR018C]

6. Arginase, EC 3.5.3.1
   L-Arginine + H2O => Ornithine + Urea  (cytosol)
   Genes: CAR1 [YPL111W]

7. Ornithine Decarboxylase, EC 4.1.1.17
   H+ + Ornithine => CO2 + Putrescine  (cytosol)
   Genes: SPE1 [YKL184W]

8. Spermidine synthase, EC 2.5.1.16
   S-Adenosylmethioninamine + Putrescine => 5-Methylthioadenosine + H+ + Spermidine  (cytosol)
   Genes: SPE3 [YPR069C]

9. Deoxyhypusine synthase  cytosolicmitochondrial
   H2O [cytosol] + Ubiquinone 6 [mitochondria] + Spermidine [cytosol] => 1 3 Diaminopropane [cytosol] + 4-Aminobutanal [cytosol] + Ubiquinol 6 [mitochondria]
   Genes: DYS1 [YHR068W]

10. Spermine synthase, EC 2.5.1.16, 2.5.1.22
   S-Adenosylmethioninamine + Spermidine => 5-Methylthioadenosine + H+ + Spermine  (cytosol)
   Genes: SPE4 [YLR146C]

11. Ornithine transaminase, EC 2.6.1.13
   2-Oxoglutarate + Ornithine => L-Glutamate 5-semialdehyde + L-Glutamate  (cytosol)
   Genes: CAR2 [YLR438W]

12. L-glutamate 5-semialdehyde dehydratase (spontaneous)
   L-Glutamate 5-semialdehyde <=> 1-Pyrroline-5-carboxylate + H2O + H+  (cytosol)

13. Pyrroline-5-carboxylate reductase, EC 1.5.1.2
   1-Pyrroline-5-carboxylate + 2 H+ + NADPH => NADP+ + L-Proline  (cytosol)
   Genes: PRO3 [YER023W]

14. Glutamate 5-kinase, EC 2.7.2.11
   ATP + L-Glutamate => ADP + L-Glutamate 5-phosphate  (cytosol)
   Genes: PRO1 [YDR300C]

15. Glutamate-5-semialdehyde dehydrogenase, EC 1.2.1.41
   L-Glutamate 5-phosphate + H+ + NADPH => L-Glutamate 5-semialdehyde + NADP+ + Phosphate  (cytosol)
   Genes: PRO2 [YOR323C]

16. Glutamate 5 semialdehyde dehydrogenase, EC 1.2.1.41
   L-Glutamate 5-phosphate + H+ + NADH => L-Glutamate 5-semialdehyde + NAD+ + Phosphate  (cytosol)
   Genes: PRO2 [YOR323C]

17. L erythro 4 Hydroxyglutamate2 oxoglutarate aminotransferase, EC 2.6.1.23
   2-Oxoglutarate + L erythro 4 Hydroxyglutamate => 4 Hydroxy 2 oxoglutarate + L-Glutamate  (cytosol)
   Genes: AAT2 [YLR027C]

18. L erythro 4 Hydroxyglutamate2 oxoglutarate aminotransferase  peroxisomal, EC 2.6.1.23
   2-Oxoglutarate + L erythro 4 Hydroxyglutamate => 4 Hydroxy 2 oxoglutarate + L-Glutamate  (peroxisome/glyoxysome)
   Genes: AAT2 [YLR027C]

19. L glutamate 5 semialdehyde dehydratase  reversible  mitochondrial
   L-Glutamate 5-semialdehyde <=> 1-Pyrroline-5-carboxylate + H2O + H+  (mitochondria)

20. L hydroxyproline reductase  NAD, EC 1.5.1.12, 1.5.1.2
   L 1 Pyrroline 3 hydroxy 5 carboxylate + 2 H+ + NADH => Trans 4 Hydroxy L proline + NAD+  (cytosol)
   Genes: PRO3 [YER023W]

21. L hydroxyproline reductase  NADP, EC 1.5.1.12, 1.5.1.2
   L 1 Pyrroline 3 hydroxy 5 carboxylate + 2 H+ + NADPH => Trans 4 Hydroxy L proline + NADP+  (cytosol)
   Genes: PRO3 [YER023W]

22. L hydroxyproline dehydrogenase  NAD   mitochondrial, EC 1.5.1.12, 1.5.1.2
   Trans 4 Hydroxy L proline + NAD+ => L 1 Pyrroline 3 hydroxy 5 carboxylate + 2 H+ + NADH  (mitochondria)
   Genes: PUT2 [YHR037W]

23. L 1 pyrroline 3 hydroxy 5 carboxylate dehydrogenase, EC 1.2.1.88, 1.5.1, 1.5.1.12
   L 1 Pyrroline 3 hydroxy 5 carboxylate + 2 H2O + NAD+ => L erythro 4 Hydroxyglutamate + H+ + NADH  (mitochondria)
   Genes: PUT2 [YHR037W]

24. L 4 hydroxyglutamate semialdehyde dehydrogenase  mitochondrial, EC 1.2.1, 1.2.1.88
   L 4 Hydroxyglutamate semialdehyde + H2O + NAD+ <=> L erythro 4 Hydroxyglutamate + 2 H+ + NADH  (mitochondria)
   Genes: PUT2 [YHR037W]

25. L erythro 4 Hydroxyglutamate2 oxoglutarate aminotransferase  mitochondrial, EC 2.6.1.23
   2-Oxoglutarate + L erythro 4 Hydroxyglutamate => 4 Hydroxy 2 oxoglutarate + L-Glutamate  (mitochondria)
   Genes: AAT1 [YKL106W]

26. N acteylglutamate synthase  mitochondrial, EC 2.3.1.1
   Acetyl-CoA + L-Glutamate => N-Acetyl-L-glutamate + CoA + H+  (mitochondria)
   Genes: ARG7 [YMR062C] or ARG2 [YJL071W]

27. Acetylglutamate kinase  mitochondrial, EC 2.7.2.8
   N-Acetyl-L-glutamate + ATP => N-Acetyl-L-glutamyl 5-phosphate + ADP  (mitochondria)
   Genes: ARG56 [YER069W]

28. N acetyl g glutamyl phosphate reductase  irreversible  mitochondrial, EC 1.2.1.38
   N-Acetyl-L-glutamyl 5-phosphate + H+ + NADPH => N-Acetyl-L-glutamate 5-semialdehyde + NADP+ + Phosphate  (mitochondria)
   Genes: ARG56 [YER069W]

29. Acteylornithine transaminase  irreversible  mitochondrial, EC 2.6.1.11
   N-Acetyl-L-glutamate 5-semialdehyde + L-Glutamate => N2-Acetyl-L-ornithine + 2-Oxoglutarate  (mitochondria)
   Genes: ARG8 [YOL140W]

30. Ornithine transacetylase  irreversible  mitochondrial, EC 2.3.1.35
   N2-Acetyl-L-ornithine + L-Glutamate => N-Acetyl-L-glutamate + Ornithine  (mitochondria)
   Genes: ARG7 [YMR062C]

31. L 1 Pyrroline 3 hydroxy 5 carboxylate spontaneous conversion to L 4 Hydroxyglutamate semialdehyde  mitochondrial
   L 1 Pyrroline 3 hydroxy 5 carboxylate + H2O + H+ <=> L 4 Hydroxyglutamate semialdehyde  (mitochondria)

32. L hydroxyproline dehydrogenase  NADP   mitochondrial, EC 1.5.1.12, 1.5.1.2
   Trans 4 Hydroxy L proline + NADP+ => L 1 Pyrroline 3 hydroxy 5 carboxylate + 2 H+ + NADPH  (mitochondria)
   Genes: PUT2 [YHR037W]

33. Proline oxidase  NAD   mitochondrial, EC 1.5.1.2, 1.5.99.8
   NAD+ + L-Proline => 1-Pyrroline-5-carboxylate + 2 H+ + NADH  (mitochondria)
   Genes: PUT1 [YLR142W]

Subsystem: Arginine and Proline Metabolism